Lactobacillus sakei subsp. sakei 23K (Tjmoutinho/Lactobacillus): Alanine, aspartate and glutamate metabolism
Organism: Latilactobacillus sakei subsp. sakei 23K
5 reactions and 5 genes.
The model file names no subsystems; reactions are grouped by the subsystem or pathway that their identifiers have in BiGG, VMH, KEGG or MetaCyc, so a group may be only a fragment of its pathway.

reaction | equation | compartment | EC | gene rule | PMID
rxn00345_c: N-Acetyl-L-aspartate amidohydrolase | H2O + N-Acetyl-L-aspartate ⇌ Acetate + L-Aspartate | cytosol | 3.5.1.15 | 314315_._12_._peg_._1729 | -
rxn00260_c: L-Aspartate:2-oxoglutarate aminotransferase | 2-Oxoglutarate + L-Aspartate ⇌ L-Glutamate + Oxaloacetate | cytosol | 2.6.1.1 | 314315_._12_._peg_._366 | -
rxn00187_c: L-Glutamate:ammonia ligase (ADP-forming) | ATP + NH3 + L-Glutamate → ADP + Phosphate + L-Glutamine + H+ | cytosol | 6.3.1.2 | 314315_._12_._peg_._1286 | -
rxn00113_c: Carbon-dioxide:ammonia ligase (ADP-forming,carbamate-phosphorylating) | H2O + 2 ATP + CO2 + NH3 ⇌ 2 ADP + Phosphate + 3 H+ + Carbamoylphosphate | cytosol | 6.3.4.16, 6.3.4.16- | 314315_._12_._peg_._1596 | -
rxn00342_c: L-Asparagine amidohydrolase | H2O + L-Asparagine → NH3 + L-Aspartate | cytosol | 3.5.1.1, 3.5.1.38 | 314315_._12_._peg_._339 | -

Genes: 314315_._12_._peg_._1729, 314315_._12_._peg_._1286, 314315_._12_._peg_._1596, 314315_._12_._peg_._366, 314315_._12_._peg_._339